SRR9274872.asm1 (Gibbons-Lab/2021_microbiome_course_data): Phenylalanine, tyrosine and tryptophan biosynthesis
Organism: an organism or community that the file does not name
3 reactions and 3 genes.
The model file names no subsystems; reactions are grouped by the subsystem or pathway that their identifiers have in BiGG, VMH, KEGG or MetaCyc, so a group may be only a fragment of its pathway.

- Chorismate + Ammonium → Anthranilate + H2O + H+ + Pyruvate in the cytosol. Anthranilate synthase 2 (EC 4.1.3.27), encoded by k141_35_10 or k141_35_9 or (k141_35_10 and k141_35_9).
- NADP+ + Quinate ⇌ 3-Dehydroquinate + H+ + NADPH in the cytosol. Quinate dehydrogenase  NADP, encoded by k141_149_51.
- 3-Dehydroshikimate + H+ + NADH → NAD+ + Shikimate in the cytosol. SKDH_1, no gene assigned.